AGORA2 Cutibacterium acnes HL007PA1: genome-scale metabolic model of Cutibacterium acnes HL007PA1 (version 2.01)
AGORA2 reconstructs the metabolism of human-associated microbes: drafts from KBase/ModelSEED refined with the DEMETER pipeline (Heinken et al. 2023, PMID 36658342).

The model has 2339 reactions, 2114 metabolites and 1133 genes. Metabolites by compartment: cytosol 1651, extracellular space 463.

Subsystems (reactions, genes):
- Exchange/demand reaction: 482, 112
- Transport, extracellular: 462, 124
- Drug metabolism: 171, 2
- Glycerophospholipid metabolism: 154, 67
- Fatty acid synthesis: 117, 10
- Nucleotide interconversion: 72, 47
- Cell wall biosynthesis: 51, 27
- Glycolysis/gluconeogenesis: 34, 54
- Xenobiotics metabolism: 33, 28
- Valine, leucine, and isoleucine metabolism: 32, 24
- Folate metabolism: 30, 31
- Vitamin B12 metabolism: 28, 29
- Arginine and proline metabolism: 26, 30
- Reactions with no subsystem: 23, 53
- Pentose phosphate pathway: 22, 30
- Citric acid cycle: 21, 25
- Pyruvate metabolism: 21, 27
- Ubiquinone and other terpenoid-quinone biosynthesis: 20, 9
- Fructose and mannose metabolism: 19, 48
- Histidine metabolism: 19, 23
- Pentose and glucuronate interconversions: 18, 27
- Peptide metabolism: 18, 5
- Terpenoid backbone biosynthesis: 18, 16
- Methionine and cysteine metabolism: 17, 20
- Flavonoid, isoflavonoid, and polyphenol metabolism: 17, 18
- Glycine, serine, alanine, and threonine metabolism: 17, 26
- NAD metabolism: 17, 25
- Pyrimidine catabolism: 16, 18
- Aminosugar metabolism: 15, 23
- Starch and sucrose metabolism: 15, 22
- Thiamine metabolism: 14, 23
- Lysine metabolism: 13, 16
- Purine catabolism: 13, 15
- Miscellaneous: 13, 20
- Vitamin B2 metabolism: 13, 13
- Alanine and aspartate metabolism: 12, 15
- Propanoate metabolism: 11, 18
- Purine synthesis: 11, 12
- Phenylalanine metabolism: 11, 18
- CoA synthesis: 10, 11
- Tyrosine metabolism: 10, 20
- Vitamin B6 metabolism: 10, 13
- Tryptophan metabolism: 10, 13
- Pyrimidine synthesis: 10, 12
- Heme synthesis: 10, 11
- Inositol phosphate metabolism: 9, 14
- Urea cycle: 9, 10
- Sphingolipid metabolism: 8, 5
- Galactose metabolism: 8, 13
- Glutamate metabolism: 8, 12
- Glyoxylate and dicarboxylate metabolism: 6, 5
- Beta-alanine metabolism: 6, 8
- Sulfur metabolism: 6, 9
- Biotin metabolism: 5, 5
- Glutathione metabolism: 5, 9
- N-glycan degradation: 5, 6
- Unassigned: 5, 22
- Nucleotide salvage pathway: 4, 7
- Others: 4, 14
- Phenylpropanoid biosynthesis: 4, 2
- Cholesterol metabolism: 4, 3
- Squalene and cholesterol synthesis: 4, 6
- Zeatin biosynthesis: 3, 3
- Fatty acid oxidation: 3, 4
- Nucleotide sugar metabolism: 3, 5
- Bile acid metabolism: 3, 3
- Methane metabolism: 3, 2
- Lipopolysaccharide biosynthesis: 3, 4
- Isoquinoline alkaloid biosynthesis: 3, 4
- Plant polysaccharide degradation: 2, 4
- Butanoate metabolism: 2, 1
- Atrazine degradation: 2, 2
- Oxidative phosphorylation: 2, 6
- Cyanoamino acid metabolism: 2, 5
- tRNA Charging: 2, 3
- Tetrahydrobiopterin metabolism: 2, 2
- Limonene and pinene degradation: 2, 2
- Vitamin A metabolism: 2, 7
- ROS detoxification: 2, 6
- Carbon fixation pathways in prokaryotes: 1, 1
- Aminobenzoate degradation: 1, 4
- Polycyclic aromatic hydrocarbon degradation: 1, 1
- Ether lipid metabolism: 1, 1
- Stilbene, coumarine and lignin synthesis: 1, 2
- C5-branched dibasic acid metabolism: 1, 2
- Benzoate degradation: 1, 1
- Toluene degradation: 1, 1
- Nicotine degradation: 1, 1
- Steroid metabolism: 1, 3
- Alkaloid synthesis: 1, 1
- Heparan sulfate degradation: 1, 1
- Geraniol degradation: 1, 2
- Glycosphingolipid metabolism: 1, 2
- Ascorbate and aldarate metabolism: 1, 2
- Histone phosphorylation: 1, 2
- Nitrogen metabolism: 1, 1
- Oxalate metabolism: 1, 2
- Carbon fixation in photosynthetic organisms: 1, 1
- Taurine and hypotaurine metabolism: 1, 2
- CoA catabolism: 1, 1
- Bile acid synthesis: 1, 6